One subsystem of Path2Models BMID000000141059, a genome-scale metabolic model of Streptococcus agalactiae serotype III (strain NEM316): 7 reactions and 7 genes.
The model assigns no subsystems; reactions are grouped by the KEGG pathway of their KEGG reaction, so a group may be only a fragment of its pathway. Arrows are two-way because the pipeline did not curate directions.

1. ATP:D-glucose 6-phosphotransferase, EC 2.7.1.1, 2.7.1.2
   H(+) + beta-D-glucose 6-phosphate(2-) + ADP ⇌ ATP + D-glucopyranose  (intracellular)
   Genes: gbs0518

2. 1D-myo-Inositol 3-phosphate phosphohydrolase, EC 3.1.3.25
   H2O + 1D-myo-inositol 3-phosphate(2-) ⇌ myo-inositol + phosphate  (intracellular)
   Genes: gbs1029

3. dTDP-6-deoxy-L-talose:NADP+ 4-oxidoreductase, EC 1.1.1.133, 1.1.1.134
   H(+) + dTDP-4-dehydro-6-deoxy-L-mannose(2-) + NADPH ⇌ NADP(+) + dTDP-6-deoxy-beta-L-mannose  (intracellular)
   Genes: gbs1494

4. dTDP-4-dehydro-6-deoxy-D-glucose 3,5-epimerase, EC 5.1.3.13
   dTDP-4-dehydro-6-deoxy-L-mannose(2-) ⇌ dTDP-4-dehydro-6-deoxy-alpha-D-glucose  (intracellular)
   Genes: gbs1272

5. dTDPglucose 4,6-hydro-lyase, EC 4.2.1.46
   H2O + dTDP-4-dehydro-6-deoxy-alpha-D-glucose ⇌ dTDP-alpha-D-glucose  (intracellular)
   Genes: gbs1271

6. dTTP:alpha-D-glucose-1-phosphate thymidylyltransferase, EC 2.7.7.24, 2.7.7.33
   H(+) + diphosphate(3-) + dTDP-alpha-D-glucose ⇌ H(+) + dTTP(3-) + alpha-D-glucose 1-phosphate(2-)  (intracellular)
   Genes: gbs1273

7. alpha-D-Glucose 1-phosphate 1,6-phosphomutase, EC 5.4.2.2, 5.4.2.5
   beta-D-glucose 6-phosphate(2-) ⇌ alpha-D-glucose 1-phosphate(2-)  (intracellular)
   Genes: gbs1100

Genes: gbs0518, gbs1029, gbs1494, gbs1272, gbs1271, gbs1273, gbs1100

Subsystem: Streptomycin biosynthesis